# Selenocompound metabolism - Rhodococcus sp. DMU1
KEGG pathway rhdm00450
Organism: Rhodococcus sp. DMU1 (Prokaryotes > Bacteria > Actinomycetota > Rhodococcus)
Projected from a reference pathway through KEGG orthologs, so not all of it need apply to this organism.
Only part of this genome's gene assignments is listed here.
Class: Metabolism > Metabolism of other amino acids

[Reactions]
* L-Selenocysteine => L-Alanine + Hydrogen selenide. L-Selenocysteine + Reduced acceptor <=> Hydrogen selenide + L-Alanine + Acceptor (R03599, EC 4.4.1.16). Catalysed by cysteine desulfurase / selenocysteine lyase: HFP48_13785.
* Selenate => Adenylyl selenate. ATP + Selenate <=> Diphosphate + Adenylyl selenate (R04929, EC 2.7.7.4). Catalysed by bifunctional enzyme CysN/CysC: cysC (HFP48_10700).
* Selenohomocysteine => L-Selenomethionine. Selenohomocysteine + 5-Methyltetrahydropteroyltri-L-glutamate <=> L-Selenomethionine + Tetrahydropteroyltri-L-glutamate (R09365, EC 2.1.1.13, 2.1.1.14). Catalysed by 5-methyltetrahydrofolate--homocysteine methyltransferase: metH (HFP48_14180); 5-methyltetrahydropteroyltriglutamate--homocysteine methyltransferase: metE (HFP48_20320).
* Selenite => Hydrogen selenide. Hydrogen selenide + 3 NADP+ + 3 H2O <=> Selenite + 3 NADPH + 5 H+ (R03596, EC 1.8.1.9). Catalysed by thioredoxin reductase (NADPH): trxA (HFP48_11435), trxB (HFP48_27975).
* Methylselenic acid => Methaneselenol. 2 NADPH + 2 H+ + Methylselenic acid <=> 2 NADP+ + 2 H2O + Methaneselenol (R09372, EC 1.8.1.9). Catalysed by thioredoxin reductase (NADPH): trxA, trxB.
